Pathway: Biosynthesis of secondary metabolites - Microbacterium sp. 1.5R (part 2 of 3)
KEGG pathway micr01110
Organism: Microbacterium sp. 1.5R (Prokaryotes > Bacteria > Actinomycetota > Microbacterium)
Genes are placed on KEGG's reference pathway by orthology. The organism may not use every step.

Menaquinone biosynthesis, chorismate (+ polyprenyl-PP) => menaquinol (module M00116, partly present):
Step 8: 1,4-Dihydroxy-2-naphthoate + all-trans-Polyprenyl diphosphate <=> Demethylmenaquinol. all-trans-Polyprenyl diphosphate + 1,4-Dihydroxy-2-naphthoate <=> Demethylmenaquinol + Diphosphate + CO2 (R10757, EC 2.5.1.74). Catalysed by 1,4-dihydroxy-2-naphthoate polyprenyltransferase: BMW26_13470.
Step 9: Demethylmenaquinol <=> Menaquinol. Demethylmenaquinol + S-Adenosyl-L-methionine <=> Menaquinol + S-Adenosyl-L-homocysteine (R09736, EC 2.1.1.163). Catalysed by demethylmenaquinone methyltransferase / 2-methoxy-6-polyprenyl-1,4-benzoquinol methylase: BMW26_13340.

Trehalose biosynthesis, D-glucose-1P => trehalose (module M00565, partly present):
Step 1: D-Glucose 1-phosphate <=> ADP-glucose. ATP + D-Glucose 1-phosphate <=> Diphosphate + ADP-glucose (R00948, EC 2.7.7.27). Catalysed by glucose-1-phosphate adenylyltransferase: BMW26_09650.
Step 2: ADP-glucose <=> Amylose. Reaction R02421. No gene is listed for this step.
Step 3: Amylose <=> Starch (R02110, EC 2.4.1.18). Catalysed by 1,4-alpha-glucan branching enzyme: BMW26_07980.
Step 4: Starch <=> Maltodextrin. Starch + n H2O <=> (n+1) Maltodextrin (R11261, EC 3.2.1.68). Catalysed by isoamylase: BMW26_03350.
Step 5: Maltodextrin <=> 1-alpha-D-[(1->4)-alpha-D-Glucosyl](n-1)-alpha-D-glucopyranoside (R01824, EC 5.4.99.15). Catalysed by (1->4)-alpha-D-glucan 1-alpha-D-glucosylmutase: BMW26_03345.
Step 6: 1-alpha-D-[(1->4)-alpha-D-Glucosyl](n-1)-alpha-D-glucopyranoside <=> alpha,alpha-Trehalose. 1-alpha-D-[(1->4)-alpha-D-Glucosyl](n-1)-alpha-D-glucopyranoside + H2O <=> alpha,alpha-Trehalose + Maltodextrin (R11256, EC 3.2.1.141). Catalysed by maltooligosyltrehalose trehalohydrolase: BMW26_03340.

Tryptophan biosynthesis, chorismate => tryptophan (module M00023, partly present):
Step 1: Chorismate <=> Anthranilate. Reaction R00985 or R00986. No gene is listed for this step.
Step 2: Anthranilate <=> N-(5-Phospho-D-ribosyl)anthranilate. N-(5-Phospho-D-ribosyl)anthranilate + Diphosphate <=> Anthranilate + 5-Phospho-alpha-D-ribose 1-diphosphate (R01073, EC 2.4.2.18). Catalysed by anthranilate phosphoribosyltransferase: BMW26_10490.
Step 3: N-(5-Phospho-D-ribosyl)anthranilate <=> 1-(2-Carboxyphenylamino)-1-deoxy-D-ribulose 5-phosphate (R03509, EC 5.3.1.24). Catalysed by phosphoribosyl isomerase A: BMW26_11150.
Step 4: 1-(2-Carboxyphenylamino)-1-deoxy-D-ribulose 5-phosphate <=> Indoleglycerol phosphate. 1-(2-Carboxyphenylamino)-1-deoxy-D-ribulose 5-phosphate <=> Indoleglycerol phosphate + CO2 + H2O (R03508, EC 4.1.1.48). Catalysed by indole-3-glycerol phosphate synthase: BMW26_08540.
Step 5: Indoleglycerol phosphate <=> L-Tryptophan. L-Serine + Indoleglycerol phosphate <=> L-Tryptophan + D-Glyceraldehyde 3-phosphate + H2O (R02722, EC 4.2.1.20). Catalysed by tryptophan synthase alpha chain: BMW26_08530; tryptophan synthase beta chain: BMW26_08535.

Phenylalanine biosynthesis, chorismate => phenylpyruvate => phenylalanine (module M00024, partly present):
Step 1: Chorismate <=> Prephenate (R01715, EC 5.4.99.5). Catalysed by chorismate mutase: BMW26_00580.
Step 2: Prephenate <=> Phenylpyruvate. Prephenate <=> Phenylpyruvate + H2O + CO2 (R01373, EC 4.2.1.51). Catalysed by prephenate dehydratase: BMW26_14770.
Step 3: Phenylpyruvate <=> L-Phenylalanine. L-Phenylalanine + 2-Oxoglutarate <=> Phenylpyruvate + L-Glutamate (R00694, EC 2.6.1.1, 2.6.1.9). Catalysed by aspartate aminotransferase: BMW26_12950; histidinol-phosphate aminotransferase: BMW26_11170, BMW26_16795.

Pantothenate biosynthesis, valine/L-aspartate => pantothenate (module M00119, partly present):
Step 1: L-Valine <=> 3-Methyl-2-oxobutanoic acid. Reaction R01214 (BMW26_07400), as in step 5 of module M00019.
Step 2: 3-Methyl-2-oxobutanoic acid <=> 2-Dehydropantoate. 5,10-Methylenetetrahydrofolate + 3-Methyl-2-oxobutanoic acid + H2O <=> Tetrahydrofolate + 2-Dehydropantoate (R01226, EC 2.1.2.11). Catalysed by 3-methyl-2-oxobutanoate hydroxymethyltransferase: BMW26_01155.
Step 3: 2-Dehydropantoate <=> (R)-Pantoate. Reaction R02472. No gene is listed for this step.
Step 4: New starting compound: L-Aspartate <=> beta-Alanine. Reaction R00489. No gene is listed for this step.
Step 5: (R)-Pantoate + beta-Alanine <=> Pantothenate. ATP + (R)-Pantoate + beta-Alanine <=> AMP + Diphosphate + Pantothenate (R02473, EC 6.3.2.1). Catalysed by pantoate--beta-alanine ligase: BMW26_01150.

Further reactions:
- OPC8-CoA <=> trans-2-Enoyl-OPC8-CoA. OPC8-CoA + FAD <=> trans-2-Enoyl-OPC8-CoA + FADH2 (R07888, EC 1.3.3.6). Catalysed by acyl-CoA oxidase: BMW26_02330.
- 3-Oxo-OPC8-CoA <=> OPC6-CoA. OPC6-CoA + Acetyl-CoA <=> CoA + 3-Oxo-OPC8-CoA (R07891, EC 2.3.1.16). Catalysed by acetyl-CoA acyltransferase: BMW26_08945, BMW26_15355.
- OPC6-CoA <=> trans-2-Enoyl-OPC6-CoA. OPC6-CoA + FAD <=> trans-2-Enoyl-OPC6-CoA + FADH2 (R07892, EC 1.3.3.6). Catalysed by acyl-CoA oxidase: BMW26_02330.
- 3-Oxo-OPC6-CoA <=> OPC4-CoA. OPC4-CoA + Acetyl-CoA <=> CoA + 3-Oxo-OPC6-CoA (R07895, EC 2.3.1.16). Catalysed by acetyl-CoA acyltransferase: BMW26_08945, BMW26_15355.
- OPC4-CoA <=> trans-2-Enoyl-OPC4-CoA. OPC4-CoA + FAD <=> trans-2-Enoyl-OPC4-CoA + FADH2 (R07896, EC 1.3.3.6). Catalysed by acyl-CoA oxidase: BMW26_02330.
- 3-Oxo-OPC4-CoA <=> (+)-7-Isojasmonic acid CoA. (+)-7-Isojasmonic acid CoA + Acetyl-CoA <=> CoA + 3-Oxo-OPC4-CoA (R07899, EC 2.3.1.16). Catalysed by acetyl-CoA acyltransferase: BMW26_08945, BMW26_15355.
- Geranylgeranyl diphosphate <=> Prephytoene diphosphate. 2 Geranylgeranyl diphosphate <=> Diphosphate + Prephytoene diphosphate (R02065, EC 2.5.1.32). Catalysed by 15-cis-phytoene synthase: BMW26_12140.
- Prephytoene diphosphate <=> 15-cis-Phytoene. Prephytoene diphosphate <=> Diphosphate + 15-cis-Phytoene (R04218, EC 2.5.1.32). Catalysed by 15-cis-phytoene synthase: BMW26_12140.
- Acetyl-CoA <=> Acetoacetyl-CoA. 2 Acetyl-CoA <=> CoA + Acetoacetyl-CoA (R00238, EC 2.3.1.16, 2.3.1.9). Catalysed by acetyl-CoA C-acetyltransferase: BMW26_07320, BMW26_14585; acetyl-CoA acyltransferase: BMW26_08945, BMW26_15355.
- Chorismate <=> 2-Amino-2-deoxyisochorismate. 2-Amino-2-deoxyisochorismate + L-Glutamate <=> Chorismate + L-Glutamine (R08956, EC 2.6.1.86). Catalysed by 2-amino-4-deoxychorismate synthase: BMW26_06855.
- 5-Methylphenazine-1-carboxylate <=> Pyocyanine. 5-Methylphenazine-1-carboxylate + NADH + Oxygen <=> Pyocyanine + NAD+ + CO2 + H2O (R11346, EC 1.14.13.218). Catalysed by 5-methylphenazine-1-carboxylate 1-monooxygenase: BMW26_14970.
- 2-Phosphoglycolate <=> Glycolate. 2-Phosphoglycolate + H2O <=> Glycolate + Orthophosphate (R01334, EC 3.1.3.18). Catalysed by phosphoglycolate phosphatase: BMW26_00310.
- Glycolate + Oxygen <=> Glyoxylate + Hydrogen peroxide (R00475, EC 1.1.3.15). Catalysed by glycolate dehydrogenase FAD-linked subunit: BMW26_04605.
- Hydrogen peroxide <=> Oxygen. 2 Hydrogen peroxide <=> Oxygen + 2 H2O (R00009, EC 1.11.1.6). Catalysed by catalase: BMW26_16975.
- Glycine <=> L-Serine. 5,10-Methylenetetrahydrofolate + Glycine + H2O <=> Tetrahydrofolate + L-Serine (R00945, EC 2.1.2.1). Catalysed by glycine hydroxymethyltransferase: BMW26_04630.
- Glycine <=> Ammonia. Glycine + Tetrahydrofolate + NAD+ <=> 5,10-Methylenetetrahydrofolate + Ammonia + CO2 + NADH + H+ (R01221, EC 1.4.1.27). Catalysed by glycine cleavage system P protein (glycine dehydrogenase): BMW26_05575; dihydrolipoyl dehydrogenase: BMW26_09080, BMW26_10770; glycine cleavage system T protein (aminomethyltransferase): BMW26_05565; glycine cleavage system H protein: BMW26_05570.
- 2-Methoxy-6-all-trans-polyprenyl-1,4-benzoquinol <=> 5-Methoxy-2-methyl-3-(all-trans-polyprenyl)benzene-1,4-diol. S-Adenosyl-L-methionine + 2-Methoxy-6-all-trans-polyprenyl-1,4-benzoquinol <=> S-Adenosyl-L-homocysteine + 5-Methoxy-2-methyl-3-(all-trans-polyprenyl)benzene-1,4-diol (R09737, EC 2.1.1.201). Catalysed by demethylmenaquinone methyltransferase / 2-methoxy-6-polyprenyl-1,4-benzoquinol methylase: BMW26_13340.
- D-Fructose 6-phosphate <=> D-Mannose 6-phosphate. D-Mannose 6-phosphate <=> D-Fructose 6-phosphate (R00772, EC 5.3.1.8). Catalysed by mannose-6-phosphate isomerase: BMW26_04255, BMW26_06090.
- D-Mannose 6-phosphate <=> D-Mannose 1-phosphate (R01818, EC 5.4.2.8). Catalysed by phosphomannomutase: BMW26_11435.
- D-Mannose 1-phosphate <=> GDP-mannose. GTP + D-Mannose 1-phosphate <=> Diphosphate + GDP-mannose (R00885, EC 2.7.7.13). Catalysed by mannose-1-phosphate guanylyltransferase: BMW26_11535.
- L-Galactose <=> L-Galactono-1,4-lactone. L-Galactose + NAD+ <=> L-Galactono-1,4-lactone + NADH + H+ (R07675, EC 1.1.1.122). Catalysed by D-threo-aldose 1-dehydrogenase: BMW26_00375, BMW26_15615, BMW26_16775.
- Isopenicillin N <=> Penicillin N (R04147, EC 5.1.1.17). Catalysed by isopenicillin-N epimerase: BMW26_15685.
- Uroporphyrinogen III <=> Precorrin 2. 2 S-Adenosyl-L-methionine + Uroporphyrinogen III <=> 2 S-Adenosyl-L-homocysteine + Precorrin 2 (R03194, EC 2.1.1.107). Catalysed by uroporphyrin-III C-methyltransferase: BMW26_08735.
- Anthraniloyl-CoA <=> 2-Methylquinolin-4-ol. Anthraniloyl-CoA + 2 Malonyl-CoA <=> 2-Methylquinolin-4-ol + 3 CO2 + 3 CoA (R12049, EC 2.3.1.-). Catalysed by acyl carrier protein: BMW26_09590.
- Indoleglycerol phosphate <=> Indole. Indoleglycerol phosphate <=> Indole + D-Glyceraldehyde 3-phosphate (R02340, EC 4.2.1.20). Catalysed by tryptophan synthase alpha chain: BMW26_08530; tryptophan synthase beta chain: BMW26_08535.
- L-Methionine <=> S-Adenosyl-L-methionine. Orthophosphate + Diphosphate + S-Adenosyl-L-methionine <=> ATP + L-Methionine + H2O (R00177, EC 2.5.1.6). Catalysed by S-adenosylmethionine synthetase: BMW26_08595.
- L-Arogenate <=> L-Phenylalanine. L-Arogenate <=> L-Phenylalanine + H2O + CO2 (R00691, EC 4.2.1.51). Catalysed by prephenate dehydratase: BMW26_14770.
- trans,trans-Farnesyl diphosphate <=> di-trans,poly-cis-Undecaprenyl diphosphate. trans,trans-Farnesyl diphosphate + 8 Isopentenyl diphosphate <=> di-trans,poly-cis-Undecaprenyl diphosphate + 8 Diphosphate (R06447, EC 2.5.1.31). Catalysed by undecaprenyl diphosphate synthase: BMW26_09885.
- Acyl-carrier protein + Malonyl-CoA <=> Malonyl-[acyl-carrier protein]. Malonyl-CoA + Acyl-carrier protein <=> CoA + Malonyl-[acyl-carrier protein] (R01626, EC 2.3.1.39). Catalysed by [acyl-carrier-protein] S-malonyltransferase: BMW26_09580.
- Acetyl-CoA <=> Malonyl-CoA. ATP + Acetyl-CoA + HCO3- <=> ADP + Orthophosphate + Malonyl-CoA (R00742, EC 6.4.1.2). Catalysed by acetyl-CoA/propionyl-CoA/long-chain acyl-CoA carboxylase, biotin carboxylase, biotin carboxyl carrier protein: BMW26_02035, BMW26_11420.
- Acetaldehyde <=> Acetate. Acetaldehyde + NAD+ + H2O <=> Acetate + NADH + H+ (R00710, EC 1.2.1.3). Catalysed by aldehyde dehydrogenase (NAD+): BMW26_10285.
- Acetate <=> Acetyl-CoA. ATP + Acetate + CoA <=> AMP + Diphosphate + Acetyl-CoA (R00235, EC 6.2.1.1). Catalysed by acetyl-CoA synthetase: BMW26_10455, BMW26_12550, BMW26_16895.
- Propanoyl-CoA + Acetyl-CoA <=> 2-Methylacetoacetyl-CoA. Propanoyl-CoA + Acetyl-CoA <=> CoA + 2-Methylacetoacetyl-CoA (R00927, EC 2.3.1.16). Catalysed by acetyl-CoA acyltransferase: BMW26_08945, BMW26_15355.
- cis-beta-D-Glucosyl-2-hydroxycinnamate <=> cis-2-Hydroxycinnamate. cis-beta-D-Glucosyl-2-hydroxycinnamate + H2O <=> cis-2-Hydroxycinnamate + D-Glucose (R04998, EC 3.2.1.21). Catalysed by beta-glucosidase: BMW26_01850, BMW26_02310, BMW26_02855, BMW26_03245; beta-glucosidase: BMW26_01990, BMW26_04525, BMW26_11765, BMW26_14105.
- Acetaldehyde <=> Acetate. Acetaldehyde + NADP+ + H2O <=> Acetate + NADPH + H+ (R00711, EC 1.2.1.-). Catalysed by aldehyde dehydrogenase: BMW26_17260.
- Malonyl-CoA <=> Dodecanoyl-[acyl-carrier protein]. Malonyl-CoA + Acetyl-CoA <=> Dodecanoyl-[acyl-carrier protein] (R11671). Catalysed by 3-oxoacyl-[acyl-carrier protein] reductase: BMW26_01180, BMW26_05140, BMW26_09665; [acyl-carrier-protein] S-malonyltransferase: BMW26_09580.
- L-Aspartate <=> Oxaloacetate. L-Aspartate + 2-Oxoglutarate <=> Oxaloacetate + L-Glutamate (R00355, EC 2.6.1.1). Catalysed by aspartate aminotransferase: BMW26_12950.
- Phosphoenolpyruvate + Glycerone <=> Pyruvate + Glycerone phosphate (R01012, EC 2.7.1.121). Catalysed by phosphoenolpyruvate---glycerone phosphotransferase subunit DhaK: BMW26_04835.
- Pyruvate <=> Phosphoenolpyruvate. ATP + Pyruvate <=> ADP + Phosphoenolpyruvate (R00200, EC 2.7.1.40). Catalysed by pyruvate kinase: BMW26_08510.
- Pyruvate <=> Acetyl-CoA. Pyruvate + CoA + NAD+ <=> Acetyl-CoA + CO2 + NADH + H+ (R00209, EC 1.2.1.104). Catalysed by pyruvate dehydrogenase E1 component: BMW26_09570; dihydrolipoyl dehydrogenase: BMW26_09080, BMW26_10770; pyruvate dehydrogenase E2 component (dihydrolipoyllysine-residue acetyltransferase): BMW26_09085.
- Oxaloacetate <=> Phosphoenolpyruvate. GTP + Oxaloacetate <=> GDP + Phosphoenolpyruvate + CO2 (R00431, EC 4.1.1.32). Catalysed by phosphoenolpyruvate carboxykinase (GTP): BMW26_05035.
- Oxaloacetate <=> Phosphoenolpyruvate. ITP + Oxaloacetate <=> IDP + Phosphoenolpyruvate + CO2 (R00726, EC 4.1.1.32). Catalysed by phosphoenolpyruvate carboxykinase (GTP): BMW26_05035.
- Dopamine <=> 3,4-Dihydroxyphenylacetaldehyde. Dopamine + H2O + Oxygen <=> 3,4-Dihydroxyphenylacetaldehyde + Ammonia + Hydrogen peroxide (R04300, EC 1.4.3.21). Catalysed by primary-amine oxidase: BMW26_04995.
- L-Tyrosine <=> 3-(4-Hydroxyphenyl)pyruvate. L-Tyrosine + 2-Oxoglutarate <=> 3-(4-Hydroxyphenyl)pyruvate + L-Glutamate (R00734, EC 2.6.1.1, 2.6.1.9). Catalysed by aspartate aminotransferase: BMW26_12950; histidinol-phosphate aminotransferase: BMW26_11170, BMW26_16795.
- Isopentenyl diphosphate + Geranyl diphosphate <=> 2-cis,6-trans-Farnesyl diphosphate. Geranyl diphosphate + Isopentenyl diphosphate <=> 2-cis,6-trans-Farnesyl diphosphate + Diphosphate (R08528, EC 2.5.1.68). Catalysed by short-chain Z-isoprenyl diphosphate synthase: BMW26_05325.
- Dimethylallyl diphosphate <=> tRNA containing 6-isopentenyladenosine. Dimethylallyl diphosphate + tRNA adenine <=> Diphosphate + tRNA containing 6-isopentenyladenosine (R01122, EC 2.5.1.75). Catalysed by tRNA dimethylallyltransferase: BMW26_07215.
- Dimethylallyl diphosphate <=> 1-Hydroxy-2-methyl-2-butenyl 4-diphosphate. Dimethylallyl diphosphate + 2 Oxidized ferredoxin + H2O <=> 1-Hydroxy-2-methyl-2-butenyl 4-diphosphate + 2 Reduced ferredoxin + 2 H+ (R08210, EC 1.17.7.4). Catalysed by 4-hydroxy-3-methylbut-2-en-1-yl diphosphate reductase: BMW26_05370.
- Menaquinone <=> Menaquinol. Menaquinone + H+ + NADH <=> Menaquinol + NAD+ (R02964, EC 1.6.5.2). Catalysed by NAD(P)H dehydrogenase (quinone): BMW26_00470; NAD(P)H dehydrogenase (quinone): BMW26_04005.
- Phenazine-1-carboxylate <=> 1-Hydroxyphenazine. Phenazine-1-carboxylate + NADH + Oxygen + H+ <=> 1-Hydroxyphenazine + NAD+ + CO2 + H2O (R11578, EC 1.14.13.218). Catalysed by 5-methylphenazine-1-carboxylate 1-monooxygenase: BMW26_14970.
- Phylloquinol <=> Phylloquinone. Phylloquinone + NADH + H+ <=> Phylloquinol + NAD+ (R03816, EC 1.6.5.2). Catalysed by NAD(P)H dehydrogenase (quinone): BMW26_00470; NAD(P)H dehydrogenase (quinone): BMW26_04005.
- L-Valine <=> 3-Methyl-2-oxobutanoic acid. L-Valine + Pyruvate <=> 3-Methyl-2-oxobutanoic acid + L-Alanine (R01215, EC 2.6.1.66). Catalysed by alanine-synthesizing transaminase: BMW26_06210.
- 2-Oxoglutarate <=> Succinyl-CoA. 2-Oxoglutarate + CoA + NAD+ <=> Succinyl-CoA + CO2 + NADH + H+ (R08549, EC 1.2.1.105). Catalysed by dihydrolipoyl dehydrogenase: BMW26_09080, BMW26_10770; multifunctional 2-oxoglutarate metabolism enzyme: kgd (BMW26_06285).
- L-Glutamate <=> 2-Oxoglutarate. 2 L-Glutamate + NADP+ <=> L-Glutamine + 2-Oxoglutarate + NADPH + H+ (R00114, EC 1.4.1.13). Catalysed by glutamate synthase (NADPH) large chain: BMW26_08520; glutamate synthase (NADPH) small chain: gltD (BMW26_08515).
- L-Glutamate <=> L-Glutamyl 5-phosphate. ATP + L-Glutamate <=> ADP + L-Glutamyl 5-phosphate (R00239, EC 2.7.2.11). Catalysed by glutamate 5-kinase: BMW26_10120.
- L-Glutamate <=> N-Acetyl-L-glutamate. Acetyl-CoA + L-Glutamate <=> CoA + N-Acetyl-L-glutamate (R00259, EC 2.3.1.1). Catalysed by amino-acid N-acetyltransferase: BMW26_14675; glutamate N-acetyltransferase / amino-acid N-acetyltransferase: BMW26_11045.
- N-Acetyl-L-glutamate <=> N-Acetyl-L-glutamate 5-phosphate. ATP + N-Acetyl-L-glutamate <=> ADP + N-Acetyl-L-glutamate 5-phosphate (R02649, EC 2.7.2.8). Catalysed by acetylglutamate kinase: BMW26_11040.
- Uroporphyrinogen I <=> Coproporphyrinogen I. Uroporphyrinogen I <=> Coproporphyrinogen I + 4 CO2 (R04972, EC 4.1.1.37). Catalysed by uroporphyrinogen decarboxylase: BMW26_15870.
- Coproporphyrinogen III <=> Coproporphyrin III. Coproporphyrinogen III + 3 Oxygen <=> Coproporphyrin III + 3 Hydrogen peroxide (R04178, EC 1.3.3.15). Catalysed by protoporphyrinogen/coproporphyrinogen III oxidase: BMW26_15860.
- Heme <=> Heme O. Heme + H2O + trans,trans-Farnesyl diphosphate <=> Heme O + Diphosphate (R07411, EC 2.5.1.141). Catalysed by heme o synthase: BMW26_09795.
- Heme O <=> Heme A. Heme O + H2O + 2 Acceptor <=> Heme A + 2 Reduced acceptor (R07412, EC 1.17.99.9). Catalysed by heme a synthase: BMW26_09785.
- Heme <=> Biliverdin. Heme + 6 Reduced ferredoxin + 3 Oxygen + 6 H+ <=> Biliverdin + Fe2+ + CO + 6 Oxidized ferredoxin + 3 H2O (R11579, EC 1.14.15.20). Catalysed by heme oxygenase (biliverdin-producing, ferredoxin): BMW26_16610.
- 3-Phospho-D-glycerate <=> 3-Phospho-D-glyceroyl phosphate. ATP + 3-Phospho-D-glycerate <=> ADP + 3-Phospho-D-glyceroyl phosphate (R01512, EC 2.7.2.3). Catalysed by phosphoglycerate kinase: BMW26_10350.
- 3-Phospho-D-glycerate <=> 3-Phosphonooxypyruvate. 3-Phospho-D-glycerate + NAD+ <=> 3-Phosphonooxypyruvate + NADH + H+ (R01513, EC 1.1.1.95). Catalysed by D-3-phosphoglycerate dehydrogenase / 2-oxoglutarate reductase: BMW26_07380, BMW26_15570.
- L-Serine <=> Pyruvate. L-Serine <=> Pyruvate + Ammonia (R00220, EC 4.3.1.17, 4.3.1.19). Catalysed by L-serine dehydratase: BMW26_00955, BMW26_03170; threonine dehydratase: BMW26_05300.
- L-Serine <=> O-Phospho-L-serine. O-Phospho-L-serine + H2O <=> L-Serine + Orthophosphate (R00582, EC 3.1.3.3). Catalysed by phosphoserine phosphatase: BMW26_09655.
- O-Phospho-L-serine <=> 3-Phosphonooxypyruvate. O-Phospho-L-serine + 2-Oxoglutarate <=> 3-Phosphonooxypyruvate + L-Glutamate (R04173, EC 2.6.1.52). Catalysed by phosphoserine aminotransferase: BMW26_12190.
- L-Serine <=> L-Cysteine. L-Serine + Hydrogen sulfide <=> L-Cysteine + H2O (R00891, EC 4.2.1.22). Catalysed by cystathionine beta-synthase: BMW26_12730.
- L-Serine <=> L-Cystathionine. L-Serine + L-Homocysteine <=> L-Cystathionine + H2O (R01290, EC 4.2.1.22). Catalysed by cystathionine beta-synthase: BMW26_12730.
- L-Cystathionine <=> L-Homocysteine. L-Cystathionine + H2O <=> L-Homocysteine + Ammonia + Pyruvate (R01286, EC 4.4.1.13). Catalysed by cysteine-S-conjugate beta-lyase: BMW26_00905, BMW26_00910, BMW26_09755.
- 2-(2'-Methylthio)ethylmalic acid <=> 3-(2'-Methylthio)ethylmalic acid (R08620, EC 4.2.1.170). Catalysed by 3-isopropylmalate/(R)-2-methylmalate dehydratase large subunit: BMW26_07560.
- 2-Oxo-5-methylthiopentanoic acid <=> Homomethionine. 2-Oxo-5-methylthiopentanoic acid + L-Amino acid <=> Homomethionine + 2-Oxo acid (R08622, EC 2.6.1.-). Catalysed by branched-chain amino acid aminotransferase: BMW26_07400.
- L-Homocysteine <=> L-Methionine. 5-Methyltetrahydropteroyltri-L-glutamate + L-Homocysteine <=> Tetrahydropteroyltri-L-glutamate + L-Methionine (R04405, EC 2.1.1.14). Catalysed by 5-methyltetrahydropteroyltriglutamate--homocysteine methyltransferase: BMW26_03485.
- D-Glycerate <=> 2-Phospho-D-glycerate. D-Glycerate + ATP <=> 2-Phospho-D-glycerate + ADP (R08572, EC 2.7.1.165). Catalysed by glycerate 2-kinase: BMW26_14435, BMW26_14780.
- 2-Phospho-D-glycerate <=> Phosphoenolpyruvate. 2-Phospho-D-glycerate <=> Phosphoenolpyruvate + H2O (R00658, EC 4.2.1.11). Catalysed by enolase 1/2/3: BMW26_05230.
- 2-Phospho-D-glycerate <=> 3-Phospho-D-glycerate (R01518, EC 5.4.2.11). Catalysed by 2,3-bisphosphoglycerate-dependent phosphoglycerate mutase: BMW26_12375; 2,3-bisphosphoglycerate-dependent phosphoglycerate mutase: BMW26_07750, BMW26_14050.
- Ammonia <=> L-Glutamine. L-Glutamine + H2O <=> L-Glutamate + Ammonia (R00256, EC 3.5.1.2, 6.3.5.5). Catalysed by glutaminase: BMW26_05620; carbamoyl-phosphate synthase large subunit: BMW26_04165, BMW26_08615; carbamoyl-phosphate synthase small subunit: BMW26_08620; phosphoribosylformylglycinamidine synthase subunit PurQ / glutaminase: BMW26_01960.
- Acarbose <=> Acarbose 7IV-phosphate. ATP + Acarbose <=> ADP + Acarbose 7IV-phosphate (R11184, EC 2.7.1.187). Catalysed by acarbose 7IV-phosphotransferase: BMW26_11490.
- L-Proline <=> (S)-1-Pyrroline-5-carboxylate. L-Proline + NAD+ <=> (S)-1-Pyrroline-5-carboxylate + NADH + H+ (R01248, EC 1.5.1.2). Catalysed by pyrroline-5-carboxylate reductase: BMW26_03515.
- L-Proline <=> (S)-1-Pyrroline-5-carboxylate. L-Proline + NADP+ <=> (S)-1-Pyrroline-5-carboxylate + NADPH + H+ (R01251, EC 1.5.1.2). Catalysed by pyrroline-5-carboxylate reductase: BMW26_03515.
- L-Proline <=> (S)-1-Pyrroline-5-carboxylate. L-Proline + Quinone <=> (S)-1-Pyrroline-5-carboxylate + Hydroquinone (R01253, EC 1.5.5.2). Catalysed by RHH-type transcriptional regulator, proline utilization regulon repressor / proline dehydrogenase / delta 1-pyrroline-5-carboxylate dehydrogenase: BMW26_15270, BMW26_16065.
- ATP + Glycerol <=> ADP + sn-Glycerol 3-phosphate (R00847, EC 2.7.1.30). Catalysed by glycerol kinase: BMW26_07705.
- Links sn-Glycerol 3-phosphate and Glycerol. sn-Glycerol 3-phosphate + H2O <=> Glycerol + Orthophosphate (R00841, EC 3.1.3.21). Catalysed by glycerol-1-phosphatase: BMW26_10965.
- Links D-Glyceraldehyde and D-Glycerate. D-Glyceraldehyde + NAD+ + H2O <=> D-Glycerate + NADH + H+ (R01752, EC 1.2.1.3). Catalysed by aldehyde dehydrogenase (NAD+): BMW26_10285.
- Phosphatidate <=> CDP-diacylglycerol. CTP + Phosphatidate <=> Diphosphate + CDP-diacylglycerol (R01799, EC 2.7.7.41). Catalysed by phosphatidate cytidylyltransferase: BMW26_07940.
- Phosphatidate <=> 1-Acyl-sn-glycerol 3-phosphate. Phosphatidate + CoA <=> 1-Acyl-sn-glycerol 3-phosphate + Acyl-CoA (R02241, EC 2.3.1.51). Catalysed by 1-acyl-sn-glycerol-3-phosphate acyltransferase: BMW26_06820, BMW26_10720.
- Phosphatidylcholine <=> 1,2-Diacyl-sn-glycerol. Phosphatidylcholine + H2O <=> 1,2-Diacyl-sn-glycerol + Choline phosphate (R01312, EC 3.1.4.3). Catalysed by phospholipase C: BMW26_17280.
- 1,2-Diacyl-sn-glycerol <=> Phosphatidate. ATP + 1,2-Diacyl-sn-glycerol <=> ADP + Phosphatidate (R02240, EC 2.7.1.107). Catalysed by diacylglycerol kinase (ATP): BMW26_08960, BMW26_09135.
- Phosphatidylethanolamine <=> 1,2-Diacyl-sn-glycerol. Phosphatidylethanolamine + H2O <=> 1,2-Diacyl-sn-glycerol + Ethanolamine phosphate (R02052, EC 3.1.4.3). Catalysed by phospholipase C: BMW26_17280.
- ADP <=> ATP. ATP + NDP <=> ADP + Nucleoside triphosphate (R00331, EC 2.7.4.6). Catalysed by nucleoside-diphosphate kinase: BMW26_10155.
- L-Ornithine <=> L-Glutamate 5-semialdehyde. L-Ornithine + 2-Oxoglutarate <=> L-Glutamate 5-semialdehyde + L-Glutamate (R00667, EC 2.6.1.13). Catalysed by ornithine--oxo-acid transaminase: BMW26_15245.
- L-Glutamate 5-semialdehyde <=> L-Glutamyl 5-phosphate. L-Glutamate 5-semialdehyde + Orthophosphate + NADP+ <=> L-Glutamyl 5-phosphate + NADPH + H+ (R03313, EC 1.2.1.41). Catalysed by glutamate-5-semialdehyde dehydrogenase: BMW26_10115.
- N-Acetyl-L-glutamate 5-semialdehyde <=> N-Acetyl-L-glutamate 5-phosphate. N-Acetyl-L-glutamate 5-semialdehyde + Orthophosphate + NADP+ <=> N-Acetyl-L-glutamate 5-phosphate + NADPH + H+ (R03443, EC 1.2.1.38). Catalysed by N-acetyl-gamma-glutamyl-phosphate reductase: BMW26_11050.
- N-Methylputrescine <=> 1-Methylpyrrolinium. N-Methylputrescine + Oxygen + H+ <=> 1-Methylpyrrolinium + Hydrogen peroxide + Ammonia (R04027, EC 1.4.3.21). Catalysed by primary-amine oxidase: BMW26_04995.
